Cysteine and methionine metabolism in an organism or community that the file does not name
Subsystem of model_Bpertussis_diamond_auto (BioSystemsUM/merlinv4_paper), a genome-scale metabolic model of an organism or community that the file does not name. It holds 31 reactions and 28 genes.

1. L-Homoserine + NADP+ <=> L-Aspartate 4-semialdehyde + NADPH + H+, EC 1.1.1.3
   NADP+ + L-Homoserine ⇌ H+ + L-Aspartate 4-semialdehyde + NADPH  (inside)
   Genes: BP2784

2. L-Homoserine + NAD+ <=> L-Aspartate 4-semialdehyde + NADH + H+, EC 1.1.1.3
   NAD+ + L-Homoserine ⇌ H+ + L-Aspartate 4-semialdehyde + NADH  (inside)
   Genes: BP2784

3. L-Aspartate 4-semialdehyde + Orthophosphate + NADP+ <=> 4-Phospho-L-aspartate + NADPH + H+, EC 1.2.1.11
   NADP+ + L-Aspartate 4-semialdehyde + Orthophosphate ⇌ H+ + 4-Phospho-L-aspartate + NADPH  (inside)
   Genes: BP1484

4. ATP + L-Aspartate <=> ADP + 4-Phospho-L-aspartate, EC 2.7.2.4
   L-Aspartate + ATP ⇌ ADP + 4-Phospho-L-aspartate  (inside)
   Genes: BP1913

5. L-Cystathionine + H2O <=> L-Homocysteine + Ammonia + Pyruvate, EC 4.4.1.13
   H2O + L-Cystathionine ⇌ Ammonia + L-Homocysteine + Pyruvate  (inside)
   Genes: BP0815 or BP0112

6. L-Cysteine + H2O <=> Hydrogen sulfide + Pyruvate + Ammonia, EC 4.4.1.13, 4.4.1.28, 4.4.1.1
   H2O + L-Cysteine ⇌ Ammonia + Hydrogen sulfide + Pyruvate  (inside)
   Genes: BP3528 or BP0815

7. L-Cystine + H2O <=> Pyruvate + Ammonia + Thiocysteine, EC 4.4.1.13, 4.4.1.35, 4.4.1.1
   H2O + L-Cystine ⇌ Thiocysteine + Ammonia + Pyruvate  (inside)
   Genes: BP3528 or BP0815

8. O-Acetyl-L-serine + Hydrogen sulfide <=> L-Cysteine + Acetate, EC 2.5.1.65, 2.5.1.47
   Hydrogen sulfide + O-Acetyl-L-serine ⇌ Acetate + L-Cysteine  (inside)
   Genes: BP3528 or BP0958

9. L-Cysteine + 2-Oxoglutarate <=> Mercaptopyruvate + L-Glutamate, EC 2.6.1.1, 2.6.1.3
   L-Cysteine + 2-Oxoglutarate ⇌ L-Glutamate + Mercaptopyruvate  (inside)
   Genes: BP1795 or BP1185 or BP2858

10. ATP + L-Glutamate + (S)-2-Aminobutanoate <=> ADP + Orthophosphate + gamma-L-Glutamyl-L-2-aminobutyrate, EC 6.3.2.2
   L-Glutamate + ATP + (S)-2-Aminobutanoate ⇌ ADP + gamma-L-Glutamyl-L-2-aminobutyrate + Orthophosphate  (inside)
   Genes: BP0598

11. ATP + gamma-L-Glutamyl-L-2-aminobutyrate + Glycine <=> ADP + Orthophosphate + Ophthalmate, EC 6.3.2.3
   Glycine + gamma-L-Glutamyl-L-2-aminobutyrate + ATP ⇌ Ophthalmate + ADP + Orthophosphate  (inside)
   Genes: BP1499

12. O-Phospho-L-serine + 2-Oxoglutarate <=> 3-Phosphonooxypyruvate + L-Glutamate, EC 2.6.1.52
   O-Phospho-L-serine + 2-Oxoglutarate ⇌ 3-Phosphonooxypyruvate + L-Glutamate  (inside)
   Genes: BP0945

13. L-Cysteate + 2-Oxoglutarate <=> 3-Sulfopyruvate + L-Glutamate, EC 2.6.1.1
   L-Cysteate + 2-Oxoglutarate ⇌ L-Glutamate + 3-Sulfopyruvate  (inside)
   Genes: BP2858 or BP1795 or BP1185

14. 3-Sulfino-L-alanine + 2-Oxoglutarate <=> 3-Sulfinylpyruvate + L-Glutamate, EC 2.6.1.1
   3-Sulfino-L-alanine + 2-Oxoglutarate ⇌ 3-Sulfinylpyruvate + L-Glutamate  (inside)
   Genes: BP1795 or BP1185 or BP2858

15. 4-Methylthio-2-oxobutanoic acid + L-Glutamate <=> L-Methionine + 2-Oxoglutarate, EC 2.6.1.57, 2.6.1.5
   L-Glutamate + 4-Methylthio-2-oxobutanoic acid ⇌ L-Methionine + 2-Oxoglutarate  (inside)
   Genes: BP1795 or BP2858

16. (S)-2-Aminobutanoate + 2-Oxoglutarate <=> 2-Oxobutanoate + L-Glutamate, EC 2.6.1.42
   2-Oxoglutarate + (S)-2-Aminobutanoate ⇌ L-Glutamate + 2-Oxobutanoate  (inside)
   Genes: BP3398

17. L-Methionine + H2O <=> Methanethiol + Ammonia + 2-Oxobutanoate, EC 4.4.1.11
   H2O + L-Methionine ⇌ 2-Oxobutanoate + Ammonia + Methanethiol  (inside)
   Genes: BP0112

18. L-Cysteine + 2-Oxoglutarate <=> Mercaptopyruvate + Glutamate, EC 2.6.1.1
   L-Cysteine + 2-Oxoglutarate ⇌ Mercaptopyruvate + Glutamate  (inside)
   Genes: BP2858 or BP1185 or BP1795

19. 5-Methyltetrahydrofolate + L-Homocysteine <=> Tetrahydrofolate + L-Methionine, EC 2.1.1.13
   5-Methyltetrahydrofolate + L-Homocysteine ⇌ L-Methionine + Tetrahydrofolate  (inside)
   Genes: BP3594

20. Orthophosphate + Diphosphate + S-Adenosyl-L-methionine <=> ATP + L-Methionine + H2O, EC 2.5.1.6
   Diphosphate + S-Adenosyl-L-methionine + Orthophosphate ⇌ H2O + L-Methionine + ATP  (inside)
   Genes: BP3071

21. 5-Methyltetrahydropteroyltri-L-glutamate + L-Homocysteine <=> Tetrahydropteroyltri-L-glutamate + L-Methionine, EC 2.1.1.14
   L-Homocysteine + 5-Methyltetrahydropteroyltri-L-glutamate ⇌ L-Methionine + Tetrahydropteroyltri-L-glutamate  (inside)
   Genes: BP2543

22. (2R)-3-Sulfolactate + NAD+ <=> 3-Sulfopyruvate + NADH + H+, EC 1.1.1.37, 1.1.1.337
   (2R)-3-Sulfolactate + NAD+ ⇌ H+ + NADH + 3-Sulfopyruvate  (inside)
   Genes: BP2365

23. 3-Phospho-D-glycerate + NAD+ <=> 3-Phosphonooxypyruvate + NADH + H+, EC 1.1.1.95
   NAD+ + 3-Phospho-D-glycerate ⇌ 3-Phosphonooxypyruvate + H+ + NADH  (inside)
   Genes: BP3271 or BP0155

24. O-Phospho-L-serine + Hydrogen sulfide <=> L-Cysteine + Orthophosphate, EC 2.5.1.65, 2.5.1.47
   Hydrogen sulfide + O-Phospho-L-serine ⇌ L-Cysteine + Orthophosphate  (inside)
   Genes: BP0958

25. S-Adenosyl-L-homocysteine + H2O <=> Adenosine + L-Homocysteine, EC 3.3.1.1
   H2O + S-Adenosyl-L-homocysteine ⇌ Adenosine + L-Homocysteine  (inside)
   Genes: BP3068

26. L-Serine + Acetyl-CoA <=> O-Acetyl-L-serine + CoA, EC 2.3.1.30
   L-Serine + Acetyl-CoA ⇌ O-Acetyl-L-serine + CoA  (inside)
   Genes: BP1972

27. Succinyl-CoA + L-Homoserine <=> CoA + O-Succinyl-L-homoserine, EC 2.3.1.46
   L-Homoserine + Succinyl-CoA ⇌ CoA + O-Succinyl-L-homoserine  (inside)
   Genes: BP0047

28. L-Serine <=> Dehydroalanine + H2O, EC 4.3.1.17
   L-Serine ⇌ H2O + Dehydroalanine  (inside)
   Genes: BP1258 or BP0798

29. S-Adenosylmethioninamine + Putrescine <=> 5'-Methylthioadenosine + Spermidine, EC 2.5.1.16
   Putrescine + S-Adenosylmethioninamine ⇌ 5'-Methylthioadenosine + Spermidine  (inside)
   Genes: BP2060

30. 5'-Methylthioadenosine + Orthophosphate <=> Adenine + S-Methyl-5-thio-D-ribose 1-phosphate, EC 2.4.2.28
   5'-Methylthioadenosine + Orthophosphate ⇌ Adenine + S-Methyl-5-thio-D-ribose 1-phosphate  (inside)
   Genes: BP1148

31. 5'-Methylthioadenosine + H2O <=> 5'-S-Methyl-5'-thioinosine + Ammonia, EC 3.5.4.31
   H2O + 5'-Methylthioadenosine ⇌ Ammonia + 5'-S-Methyl-5'-thioinosine  (inside)
   Genes: BP3669